Helicobacter_pylori_26695_SEED_model (dengxiao01/model_contorl): Pentose phosphate pathway
Organism: Helicobacter pylori 26695
11 reactions and 10 genes.
The model file names no subsystems; reactions are grouped by the subsystem or pathway that their identifiers have in BiGG, VMH, KEGG or MetaCyc, so a group may be only a fragment of its pathway.

- beta-D-fructose 6-phosphate + D-erythrose 4-phosphate <-> D-sedoheptulose 7-phosphate + D-glyceraldehyde 3-phosphate in the cytoplasm. mnxr112107c3 (EC 2.2.1.2), encoded by peg.1482.
- alpha-D-ribose 5-phosphate + D-xylulose 5-phosphate <-> 2 H(+) + D-sedoheptulose 7-phosphate + D-glyceraldehyde 3-phosphate in the cytoplasm. mnxr152015c3 (EC 2.2.1.1), encoded by peg.1075.
- pyruvate + D-glyceraldehyde 3-phosphate <-> 2-dehydro-3-deoxy-6-phospho-D-gluconate in the cytoplasm. mnxr153444c3 (EC 4.1.2.-, 4.1.2.14, 4.1.2.55), encoded by peg.1086.
- D-erythrose 4-phosphate + dihydroxyacetone phosphate <-> sedoheptulose 1,7-bisphosphate in the cytoplasm. mnxr146784c3 (EC 4.1.2.-, 4.1.2.13), encoded by peg.173.
- 6-phospho-D-glucono-1,5-lactone + H2O <-> H(+) + 6-phospho-D-gluconate in the cytoplasm. mnxr188641c3 (EC 3.1.1.31), encoded by peg.1089.
- 6-phospho-D-gluconate -> 2-dehydro-3-deoxy-6-phospho-D-gluconate + H2O in the cytoplasm. mnxr97898c3 (EC 4.2.1.12), encoded by peg.1087.
- alpha-D-ribose 5-phosphate <-> D-ribulose 5-phosphate + 2 H(+) in the cytoplasm. mnxr189850c3 (EC 5.3.1.6), encoded by peg.567.
- D-ribulose 5-phosphate <-> D-xylulose 5-phosphate in the cytoplasm. mnxr104083c3 (EC 5.1.3.1), encoded by peg.1373.
- 6-phospho-D-glucono-1,5-lactone + H(+) + NADPH <-> beta-D-glucose 6-phosphate + NADP(+) in the cytoplasm. mnxr191105c3 (EC 1.1.1.363, 1.1.1.49), encoded by peg.1088.
- beta-D-glucose 6-phosphate <-> D-glucose 6-phosphate in the cytoplasm. mnxr191107c3 (EC 5.1.3.15, 5.3.1.9), encoded by peg.1153.
- 6-phospho-D-glucono-1,5-lactone + H(+) + NADPH <-> D-glucose 6-phosphate + NADP(+) in the cytoplasm. mnxr192434c3 (EC 1.1.1.363, 1.1.1.47, 1.1.1.49), encoded by peg.1088.